KBase model GCF_000317835.1: genome-scale metabolic model of Deinococcus peraridilitoris DSM 19664

The model has 1155 reactions, 1068 metabolites and 808 genes. Metabolites by compartment: cytosol 1000, extracellular space 68.
The model file names no subsystems; reactions are grouped by the subsystem or pathway that their identifiers have in BiGG, VMH, KEGG or MetaCyc, so a group may be only a fragment of its pathway.

Subsystems (reactions, genes):
- Reactions with no subsystem: 205, 198
- Glycerophospholipid metabolism: 78, 13
- Exchange and demand reactions: 71, 0
- Purine metabolism: 55, 42
- Pyrimidine metabolism: 48, 35
- Transport: 48, 54
- Porphyrin and chlorophyll metabolism: 36, 23
- Fatty acid biosynthesis: 29, 28
- Arginine and proline metabolism: 26, 28
- Valine, leucine and isoleucine degradation: 21, 19
- Glycine, serine and threonine metabolism: 21, 30
- Glycolysis / Gluconeogenesis: 19, 23
- Fatty acid elongation: 18, 11
- Phenylalanine, tyrosine and tryptophan biosynthesis: 18, 17
- Pentose phosphate pathway: 17, 22
- Folate biosynthesis: 16, 12
- Lipopolysaccharide biosynthesis: 16, 0
- Histidine metabolism: 15, 16
- Transport, Inner Membrane: 15, 53
- Starch and sucrose metabolism: 14, 17
- Alanine, aspartate and glutamate metabolism: 14, 23
- Cysteine and methionine metabolism: 14, 11
- Terpenoid backbone biosynthesis: 13, 9
- Nicotinate and nicotinamide metabolism: 13, 12
- Ubiquinone and other terpenoid-quinone biosynthesis: 13, 9
- Citrate cycle (TCA cycle): 11, 10
- Pantothenate and CoA biosynthesis: 11, 9
- Amino sugar and nucleotide sugar metabolism: 11, 16
- Glyoxylate and dicarboxylate metabolism: 10, 11
- Galactose metabolism: 10, 11
- Lipopolysaccharide Biosynthesis / Recycling: 10, 0
- Riboflavin metabolism: 9, 5
- Valine, leucine and isoleucine biosynthesis: 9, 8
- Vitamin B6 metabolism: 8, 6
- Lysine biosynthesis: 8, 4
- Peptidoglycan biosynthesis: 7, 4
- Pentose and glucuronate interconversions: 7, 7
- Oxidative Phosphorylation: 7, 9
- One carbon pool by folate: 7, 5
- Alternate Carbon Metabolism: 6, 9
- Propanoate metabolism: 6, 4
- Thiamine metabolism: 6, 4
- Tyrosine metabolism: 6, 4
- Fatty Acid Degradation: 6, 13
- Streptomycin biosynthesis: 6, 8
- Pyruvate metabolism: 6, 9
- Fructose and mannose metabolism: 5, 8
- beta-Alanine metabolism: 5, 8
- Tryptophan metabolism: 5, 4
- Inorganic Ion Transport and Metabolism: 5, 15
- Inositol phosphate metabolism: 5, 5
- Cofactor and Prosthetic Group Biosynthesis: 4, 5
- L-lysine biosynthesis V: 4, 4
- Butanoate metabolism: 4, 6
- Carotenoid biosynthesis: 3, 1
- Methane metabolism: 3, 4
- Lysine degradation: 3, 6
- Phenylalanine metabolism: 3, 4
- D-Glutamine and D-glutamate metabolism: 3, 4
- Transport, extracellular: 3, 2
- Synthesis and degradation of ketone bodies: 3, 5
- Glycerolipid metabolism: 3, 5
- Benzoate degradation: 2, 3
- glycerol-3-phosphate to cytochrome bo oxidase electron transfer: 2, 1
- Carbon fixation in photosynthetic organisms: 2, 4
- Sulfur metabolism: 2, 1
- Threonine and Lysine Metabolism: 2, 1
- superpathway of chorismate metabolism: 2, 1
- Biotin metabolism: 2, 2
- Citric Acid Cycle: 2, 4
- Glutathione metabolism: 2, 7
- adenosylcobalamin biosynthesis II (aerobic): 2, 1
- D-Alanine metabolism: 2, 1
- aerobic respiration I (cytochrome c): 2, 6
- long-chain fatty acid activation: 2, 3
- Valine, leucine, and isoleucine metabolism: 2, 3
- Lipid A-core biosynthesis (E. coli K-12): 2, 0
- S-adenosyl-L-methionine cycle I: 1, 1
- (aminomethyl)phosphonate degradation: 1, 1
- Cysteine Metabolism: 1, 1
- Taurine and hypotaurine metabolism: 1, 1
- Amino acids and related molecules: 1, 1
- Transport, Vacuolar: 1, 0
- Purine and Pyrimidine Biosynthesis: 1, 1
- poly(ribitol phosphate) wall teichoic acid biosynthesis I (B. subtilis): 1, 1
- Cyanoamino acid metabolism: 1, 2
- catechol degradation to beta-ketoadipate: 1, 1
- Teichoic acid biosynthesis: 1, 1
- superpathway of phospholipid biosynthesis I (bacteria): 1, 3
- Peptidoglycan Metabolism: 1, 1
- superoxide radicals degradation: 1, 1
- choline-O-sulfate degradation: 1, 2
- Nitrogen metabolism: 1, 1
- Oxidoreduction of electron transfer metabolites: 1, 15
- rubber biosynthesis: 1, 1
- Lipids: 1, 2
- heterolactic fermentation: 1, 1
- acetoin degradation: 1, 2
- ophiobolin F biosynthesis: 1, 1
- enterobacterial common antigen biosynthesis: 1, 1
- Quinone Biosynthesis: 1, 1
- pyruvate fermentation to hexanol (engineered): 1, 2
- Carbon fixation pathways in prokaryotes: 1, 4
- superpathway of cytosolic glycolysis (plants), pyruvate dehydrogenase and TCA cycle: 1, 3
- Channel-type facilitator: 1, 2
- Carbohydrates and related molecules: 1, 1
- trehalose biosynthesis I: 1, 1
- Inositol Metabolism: 1, 1
- Nucleotide Metabolism: 1, 1
- arsenic detoxification (mammals): 1, 1
- superpathway of histidine, purine, and pyrimidine biosynthesis: 1, 1
- Transport, Outer Membrane Porin: 1, 2
- Respiration: 1, 1
- sedoheptulose bisphosphate bypass: 1, 1
- Alternate Carbon: 1, 1
- pentose phosphate pathway (oxidative branch) I: 1, 1
- Fatty acid activation: 1, 3
- Fatty acid synthesis: 1, 0
- Toluene degradation: 1, 0
- L-lysine biosynthesis I: 1, 0
- D-arabinose degradation II: 1, 0

Biomass reaction GramNegativeBiomass auto biomass: 35.5403 H2O + 40.1102 ATP + 0.00309647 NAD + 0.00309647 NADP + 0.00309647 CoA + 0.00309647 FAD + 0.00309647 Pyridoxal phosphate + 0.00309647 S-Adenosyl-L-methionine + 0.219088 L-Glutamate + 0.00309647 Heme + 0.00309647 Mn2+ + 0.50987 Glycine + 0.00309647 Zn2+ + 0.427934 L-Alanine + 0.135407 GTP + 0.285438 L-Lysine + 0.200831 L-Aspartate + 0.00309647 GSH + 0.00309647 Sulfate + 0.246697 L-Arginine + 0.0841036 CTP + 0.219088 L-Glutamine + 0.179456 L-Serine + 0.00309647 TPP + 0.00309647 Cu2+ + 0.127801 L-Methionine + 0.0908319 UTP + 0.00309647 Ca2+ + 0.0472019 L-Tryptophan + 0.154519 L-Phenylalanine + 0.120677 L-Tyrosine + 0.0761465 L-Cysteine + 0.00309647 Tetrahydrofolate + 0.00309647 Cl- + 0.375389 L-Leucine + 0.0116294 dATP + 0.00309647 Putrescine + 0.0792636 L-Histidine + 0.184355 L-Proline + 0.200831 L-Asparagine + 0.00309647 Co2+ + 0.352233 L-Valine + 0.211073 L-Threonine + 0.00309647 Calomide + 0.00309647 10-Formyltetrahydrofolate + 0.00309647 K+ + 0.00309647 Riboflavin + 0.0204074 dGTP + 0.00309647 Mg + 0.00309647 Spermidine + 0.241799 L-Isoleucine + 0.00309647 5-Methyltetrahydrofolate + 0.0204074 dCTP + 0.0116294 TTP + 0.00309647 Siroheme + 0.0250106 Bactoprenyl diphosphate + 0.00309647 Fe2+ + 0.00309647 fe3 + 0.00309647 ACP + 0.00309647 2-Demethylmenaquinone 8 + 0.0250106 core oligosaccharide lipid A + 0.00309647 Menaquinone 8 + 0.010648 phosphatidylethanolamine dioctadecanoyl + 0.010648 Phosphatidylglycerol dioctadecanoyl + 0.00309647 Ubiquinone-8 + 0.0250106 Peptidoglycan polymer (n subunits) + 0.010648 Diisoheptadecanoylphosphatidylethanolamine + 0.010648 Dianteisoheptadecanoylphosphatidylethanolamine + 0.010648 Diisoheptadecanoylphosphatidylglycerol + 0.010648 Dianteisoheptadecanoylphosphatidylglycerol + 0.010648 Stearoylcardiolipin (B. subtilis) + 0.010648 Isoheptadecanoylcardiolipin (B. subtilis) + 0.010648 Anteisoheptadecanoylcardiolipin (B. subtilis) + Protein biosynthesis + DNA replication + RNA transcription => 40 ADP + 39.9969 Phosphate + 0.484592 PPi + 40 H+ + 0.00309647 Dimethylbenzimidazole + 0.00309647 Cobinamide + Biomass + 0.00309647 apo-ACP + 0.0250106 Peptidoglycan polymer (n-1 subunits)